FNEF8-bin_25_2 (celawson87/reverseEcology): Arginine and proline metabolism
Organism: an organism or community that the file does not name
25 reactions and 25 genes.
The model file names no subsystems; reactions are grouped by the subsystem or pathway that their identifiers have in BiGG, VMH, KEGG or MetaCyc, so a group may be only a fragment of its pathway.

1. trans-4-Hydroxy-L-proline 2-epimerase (rxn02360_c), EC 5.1.1.8
   trans-4-Hydroxy-L-proline ⇌ cis-4-Hydroxy-D-proline  (cytosol)
   Genes: FNEF8-bin_25_2_._CDS_._7795

2. Creatinine iminohydrolase (rxn02090_c), EC 3.5.4.1, 3.5.4.21
   H2O + H+ + Creatinine ⇌ NH3 + N-Methylhydantoin  (cytosol)
   Genes: FNEF8-bin_25_2_._CDS_._7847

3. 1-Pyrroline-4-hydroxy-2-carboxylate aminohydrolase (decyclizing) (rxn01635_c), EC 3.5.4.22
   NH3 + 2,5-Dioxopentanoate → H2O + H+ + 1-Pyrroline-4-hydroxy-2-carboxylate  (cytosol)
   Genes: FNEF8-bin_25_2_._CDS_._7797 or FNEF8-bin_25_2_._CDS_._6043

4. gamma-glutamyl-gamma aminobutyric acid dehydrogenase (rxn05127_c), EC 1.2.1.-
   H2O + NADP + gamma-glutamyl-gamma-butyraldehyde → NADPH + 2 H+ + gamma-Glutamyl-GABA  (cytosol)
   Genes: FNEF8-bin_25_2_._CDS_._8735

5. N2-Acetyl-L-ornithine:2-oxoglutarate aminotransferase (rxn01637_c), EC 2.6.1.11
   2-Oxoglutarate + N-Acetylornithine ⇌ L-Glutamate + 2-Acetamido-5-oxopentanoate  (cytosol)
   Genes: FNEF8-bin_25_2_._CDS_._7016

6. Acetyl-CoA:L-glutamate N-acetyltransferase (rxn00192_c), EC 2.3.1.1
   Acetyl-CoA + L-Glutamate → CoA + H+ + N-Acetyl-L-glutamate  (cytosol)
   Genes: FNEF8-bin_25_2_._CDS_._5227 or FNEF8-bin_25_2_._CDS_._6605

7. ATP:N-acetyl-L-glutamate 5-phosphotransferase (rxn01917_c), EC 2.7.2.8
   ATP + N-Acetyl-L-glutamate ⇌ ADP + n-acetylglutamyl-phosphate  (cytosol)
   Genes: FNEF8-bin_25_2_._CDS_._7014 or FNEF8-bin_25_2_._CDS_._7014

8. N acetyl L glutamate 5 semialdehyde NADP 5 oxidoreductase phosphrylating (rxn02465_c), EC 1.2.1.38
   NADPH + H+ + n-acetylglutamyl-phosphate → NADP + Phosphate + 2-Acetamido-5-oxopentanoate  (cytosol)
   Genes: FNEF8-bin_25_2_._CDS_._7018

9. L-Ornithine:2-oxo-acid aminotransferase (rxn00467_c), EC 2.6.1.13
   2-Oxoglutarate + Ornithine ⇌ L-Glutamate + L-Glutamate5-semialdehyde  (cytosol)
   Genes: FNEF8-bin_25_2_._CDS_._7565

10. L-Glutamate 5-semialdehyde:NAD+ oxidoreductase (rxn00183_c), EC 1.2.1.88, 1.5.1.12
   H2O + NAD + L-Glutamate5-semialdehyde → NADH + L-Glutamate + 2 H+  (cytosol)
   Genes: FNEF8-bin_25_2_._CDS_._6809

11. 4-Guanidinobutanamide amidohydrolase (rxn02275_c), EC 3.5.1.4
   H2O + 4-Guanidinobutanamide → NH3 + 4-Guanidinobutanoate  (cytosol)
   Genes: FNEF8-bin_25_2_._CDS_._8452

12. L Arginine 4 aminobutanoate amidinotransferase (rxn01461_c), EC 2.1.4.1
   L-Arginine + GABA ⇌ Ornithine + 4-Guanidinobutanoate  (cytosol)
   Genes: FNEF8-bin_25_2_._CDS_._7824

13. L ornithine carboxy lyase putrescine forming (rxn00470_c), EC 4.1.1.17
   Ornithine + H+ → CO2 + Putrescine  (cytosol)
   Genes: FNEF8-bin_25_2_._CDS_._7320

14. L ornithine ammonia lyase cyclizing L proline forming (rxn00471_c), EC 4.3.1.12
   Ornithine → NH3 + L-Proline  (cytosol)
   Genes: FNEF8-bin_25_2_._CDS_._7465

15. proline_racemase (rxn00933_c), EC 5.1.1.4
   L-Proline ⇌ D-Proline  (cytosol)
   Genes: FNEF8-bin_25_2_._CDS_._7795

16. N2-Acetyl-L-ornithine amidohydrolase (rxn00469_c), EC 3.5.1.14, 3.5.1.16
   H2O + N-Acetylornithine ⇌ Acetate + Ornithine  (cytosol)
   Genes: FNEF8-bin_25_2_._CDS_._7013

17. Carbamoyl-phosphate:L-ornithine carbamoyltransferase (rxn01019_c), EC 2.1.3.3
   Ornithine + Carbamoylphosphate → Phosphate + H+ + Citrulline  (cytosol)
   Genes: FNEF8-bin_25_2_._CDS_._7015

18. L arginine carboxy lyase agmatine forming (rxn00405_c), EC 4.1.1.19
   L-Arginine + H+ → CO2 + Agmatine  (cytosol)
   Genes: FNEF8-bin_25_2_._CDS_._7788

19. Agmatine iminohydrolase (rxn01029_c), EC 3.5.3.12
   H2O + Agmatine → NH3 + N-Carbamoylputrescine  (cytosol)
   Genes: FNEF8-bin_25_2_._CDS_._6624

20. N-Carbamoylputrescine amidohydrolase (rxn00853_c), EC 3.5.1.53
   H2O + 2 H+ + N-Carbamoylputrescine → CO2 + NH3 + Putrescine  (cytosol)
   Genes: FNEF8-bin_25_2_._CDS_._8390

21. L-Arginine amidinohydrolase (rxn00394_c), EC 3.5.3.1
   H2O + L-Arginine → Ornithine + Urea  (cytosol)
   Genes: FNEF8-bin_25_2_._CDS_._7789

22. 4-Aminobutyraldehyde:NAD+ oxidoreductase (rxn01459_c), EC 1.2.1.3
   H2O + NADP + 4-Aminobutanal → NADPH + 2 H+ + GABA  (cytosol)
   Genes: FNEF8-bin_25_2_._CDS_._8915

23. 4-aminobutanal:NAD+ 1-oxidoreductase (rxn01851_c), EC 1.2.1.-, 1.2.1.19, 1.2.1.3
   H2O + NAD + 4-Aminobutanal → NADH + 2 H+ + GABA  (cytosol)
   Genes: FNEF8-bin_25_2_._CDS_._8915 or FNEF8-bin_25_2_._CDS_._8735

24. rxn05126 (rxn05126_c), EC 1.2.1.-
   H2O + NAD + gamma-glutamyl-gamma-butyraldehyde → NADH + 2 H+ + gamma-Glutamyl-GABA  (cytosol)
   Genes: FNEF8-bin_25_2_._CDS_._8735

25. Urea-1-carboxylate amidohydrolase (rxn00002_c), EC 3.5.1.54
   H2O + 3 H+ + Allophanate → 2 CO2 + 2 NH3  (cytosol)
   Genes: FNEF8-bin_25_2_._CDS_._6265 and FNEF8-bin_25_2_._CDS_._6264

Genes: FNEF8-bin_25_2_._CDS_._7795, FNEF8-bin_25_2_._CDS_._5227, FNEF8-bin_25_2_._CDS_._6605, FNEF8-bin_25_2_._CDS_._7847, FNEF8-bin_25_2_._CDS_._7320, FNEF8-bin_25_2_._CDS_._7797, FNEF8-bin_25_2_._CDS_._6043, FNEF8-bin_25_2_._CDS_._8735, FNEF8-bin_25_2_._CDS_._7465, FNEF8-bin_25_2_._CDS_._7016, FNEF8-bin_25_2_._CDS_._8452, FNEF8-bin_25_2_._CDS_._7788, FNEF8-bin_25_2_._CDS_._7014, FNEF8-bin_25_2_._CDS_._7789, FNEF8-bin_25_2_._CDS_._7013, FNEF8-bin_25_2_._CDS_._8390, FNEF8-bin_25_2_._CDS_._7824, FNEF8-bin_25_2_._CDS_._8915, FNEF8-bin_25_2_._CDS_._7565, FNEF8-bin_25_2_._CDS_._7018, FNEF8-bin_25_2_._CDS_._6809, FNEF8-bin_25_2_._CDS_._6265, FNEF8-bin_25_2_._CDS_._6264, FNEF8-bin_25_2_._CDS_._6624, FNEF8-bin_25_2_._CDS_._7015